Fatty acid elongation in Sphingomonas taxi
Subsystem of 1549858.0 (lanl/friendlyNets), a genome-scale metabolic model of Sphingomonas taxi. It holds 19 reactions and 10 genes.
The model file names no subsystems; reactions are grouped by the subsystem or pathway that their identifiers have in BiGG, VMH, KEGG or MetaCyc, so a group may be only a fragment of its pathway.

1. (S)-3-Hydroxyhexadecanoyl-CoA:NAD+ oxidoreductase (rxn03239_c0), EC 1.1.1.211, 1.1.1.35
   (S)-3-Hydroxyhexadecanoyl-CoA + NAD <=> 3-Oxopalmitoyl-CoA + NADH + H+  (cytosol)
   Genes: AIT05191.1

2. myristoyl-CoA:acetylCoA C-myristoyltransferase (rxn02804_c0), EC 2.3.1.155, 2.3.1.16
   Acetyl-CoA + Myristoyl-CoA <=> CoA + 3-Oxopalmitoyl-CoA  (cytosol)
   Genes: AIT06178.1 or AIT06160.1 or AIT05192.1

3. Hexanoyl-CoA:acetyl-CoA C-acyltransferase (rxn03248_c0), EC 2.3.1.16
   Hexanoyl-CoA + Acetyl-CoA <=> 3-Oxooctanoyl-CoA + CoA  (cytosol)
   Genes: AIT06178.1 or AIT06160.1 or AIT05192.1

4. (S)-Hydroxyoctanoyl-CoA:NAD+ oxidoreductase (rxn03246_c0), EC 1.1.1.211, 1.1.1.35
   NAD + (S)-Hydroxyoctanoyl-CoA <=> NADH + H+ + 3-Oxooctanoyl-CoA  (cytosol)
   Genes: AIT05191.1

5. (S)-Hydroxydecanoyl-CoA hydro-lyase (rxn03245_c0), EC 4.2.1.17, 4.2.1.74
   (S)-Hydroxydecanoyl-CoA <=> (2E)-Decenoyl-CoA + H2O  (cytosol)
   Genes: AIT05898.1 or AIT06610.1 or AIT06833.1

6. (S)-3-Hydroxydodecanoyl-CoA hydro-lyase (rxn02911_c0), EC 4.2.1.17, 4.2.1.74
   (S)-3-Hydroxydodecanoyl-CoA <=> H2O + (2E)-Dodecenoyl-CoA  (cytosol)
   Genes: AIT05898.1 or AIT06610.1 or AIT06833.1

7. (S)-3-Hydroxytetradecanoyl-CoA:NAD+ oxidoreductase (rxn06777_c0), EC 1.1.1.211, 1.1.1.35
   (S)-3-Hydroxytetradecanoyl-CoA + NAD <=> 3-Oxotetradecanoyl-CoA + NADH + H+  (cytosol)
   Genes: AIT05191.1

8. Lauroyl-CoA:acetyl-CoA C-acyltransferase (rxn06510_c0), EC 2.3.1.16
   Acetyl-CoA + Lauroyl-CoA <=> CoA + 3-Oxotetradecanoyl-CoA  (cytosol)
   Genes: AIT06178.1 or AIT06160.1 or AIT06178.1 or AIT06160.1 or AIT05192.1

9. (S)-3-Hydroxyhexadecanoyl-CoA hydro-lyase (rxn03240_c0), EC 4.2.1.17, 4.2.1.74
   (S)-3-Hydroxyhexadecanoyl-CoA <=> (2E)-Hexadecenoyl-CoA + H2O  (cytosol)
   Genes: AIT05898.1 or AIT06610.1 or AIT06833.1

10. (S)-Hydroxydecanoyl-CoA:NAD+ oxidoreductase (rxn03244_c0), EC 1.1.1.211, 1.1.1.35
   NAD + (S)-Hydroxydecanoyl-CoA <=> 3-Oxodecanoyl-CoA + NADH + H+  (cytosol)
   Genes: AIT05191.1

11. Octanoyl-CoA:acetyl-CoA C-acyltransferase (rxn02680_c0), EC 2.3.1.16
   Acetyl-CoA + Octanoyl-CoA <=> CoA + 3-Oxodecanoyl-CoA  (cytosol)
   Genes: AIT05192.1 or AIT06178.1 or AIT06160.1 or AIT06178.1 or AIT06160.1

12. (S)-Hydroxyoctanoyl-CoA hydro-lyase (rxn03247_c0), EC 4.2.1.17, 4.2.1.74
   (S)-Hydroxyoctanoyl-CoA <=> H2O + (2E)-Octenoyl-CoA  (cytosol)
   Genes: AIT05898.1 or AIT06610.1 or AIT06833.1

13. Decanoyl-CoA:acetyl-CoA C-acyltransferase (rxn03243_c0), EC 2.3.1.16
   Acetyl-CoA + Decanoyl-CoA <=> 3-Oxododecanoyl-CoA + CoA  (cytosol)
   Genes: AIT06178.1 or AIT06160.1 or AIT05192.1 or AIT06178.1 or AIT06160.1

14. (S)-3-Hydroxydodecanoyl-CoA:NAD+ oxidoreductase (rxn03242_c0), EC 1.1.1.211, 1.1.1.35
   NAD + (S)-3-Hydroxydodecanoyl-CoA <=> NADH + H+ + 3-Oxododecanoyl-CoA  (cytosol)
   Genes: AIT05191.1

15. (S)-Hydroxyhexanoyl-CoA:NAD+ oxidoreductase (rxn03249_c0), EC 1.1.1.211, 1.1.1.35
   (S)-Hydroxyhexanoyl-CoA + NAD <=> 3-Oxohexanoyl-CoA + NADH + H+  (cytosol)
   Genes: AIT05898.1 or AIT05191.1

16. butanoyl-CoA:acetyl-CoA C-butanoyltransferase (rxn00874_c0), EC 2.3.1.16, 2.3.1.9
   Acetyl-CoA + Butyryl-CoA <=> CoA + 3-Oxohexanoyl-CoA  (cytosol)
   Genes: AIT07725.1 or AIT06178.1 or AIT06160.1 or AIT06703.1 or AIT05192.1 or AIT06178.1 or AIT06160.1

17. Palmitoyl-CoA hydrolase (rxn00943_c0), EC 3.1.2.2, 3.1.2.22
   H2O + Palmitoyl-CoA => CoA + H+ + Palmitate  (cytosol)
   Genes: AIT05901.1

18. (S)-3-Hydroxytetradecanoyl-CoA hydro-lyase (rxn03241_c0), EC 4.2.1.17, 4.2.1.74
   (S)-3-Hydroxytetradecanoyl-CoA <=> H2O + (2E)-Tetradecenoyl-CoA  (cytosol)
   Genes: AIT05898.1 or AIT06610.1 or AIT06833.1

19. (S)-Hydroxyhexanoyl-CoA hydro-lyase (rxn03250_c0), EC 4.2.1.-, 4.2.1.17, 4.2.1.74
   (S)-Hydroxyhexanoyl-CoA <=> H2O + (2E)-Hexenoyl-CoA  (cytosol)
   Genes: AIT05898.1 or AIT06610.1 or AIT06833.1